G_Pentose phosphate pathway;Carbon fixation in an organism or community that the file does not name
Subsystem of H. lacustris strain nies (asaldivar93/haematococcus_lacustris), a genome-scale metabolic model of an organism or community that the file does not name. It holds 3 reactions and 2 genes.
The model file names no subsystems; reactions are grouped by the subsystem or pathway that their identifiers have in BiGG, VMH, KEGG or MetaCyc, so a group may be only a fragment of its pathway.

1. ribose-5-phosphate isomerase, EC 5.3.1.6
   alpha-D-Ribose 5-phosphate ⇌ D-Ribulose 5-phosphate  (chloroplast)
   Genes: GFH18229.1

2. transketolase 1, EC 2.2.1.1
   alpha-D-Ribose 5-phosphate + D-Xylulose 5-phosphate ⇌ D-glyceraldehyde 3-phosphate + Sedoheptulose 7-phosphate  (chloroplast)
   Genes: GFH20053.1

3. transketolase 2, EC 2.2.1.1
   D-Erythrose 4-phosphate + D-Xylulose 5-phosphate ⇌ beta-D-Fructose 6-phosphate + D-glyceraldehyde 3-phosphate  (chloroplast)
   Genes: GFH20053.1

Genes: GFH18229.1, GFH20053.1